Biotin metabolism in Pseudomonas aeruginosa PAO1
Subsystem of iPAE1146_1 (CMMrB/MetabolicNetworkCCBH4851), a genome-scale metabolic model of Pseudomonas aeruginosa PAO1. It holds 5 reactions and 5 genes.

reaction | equation | compartment | EC | gene rule | PMID
rxn02297: 8-amino-7-oxononanoate synthase | H+ + L-Alanine + Pimeloyl-CoA → CoA + CO2 + 8-Amino-7-oxononanoate | cytoplasm | 2.3.1.47 | bioF [PA0501] | -
rxn02312: adenosylmethionine-8-amino-7-oxononanoate transaminase | S-Adenosyl-L-methionine + 8-Amino-7-oxononanoate ⇌ 7-8-Diaminononanoate + S-Adenosyl-4-methylthio-2-oxobutanoate | cytoplasm | 2.6.1.62 | bioA [PA0420] | -
rxn02277: dethiobiotin synthase | CO2 + ATP + 7-8-Diaminononanoate → 3 H+ + Phosphate + ADP + Dethiobiotin | cytoplasm | 6.3.3.3 | bioD [PA0504] | -
rxn00796: biotin synthase | 2 S + Dethiobiotin ⇌ H2S + BIOT | cytoplasm | - | bioB [PA0500] | -
rxn00792: Biotin:CoA ligase (AMP-forming) | PPi + Biotinyl-5-AMP → H+ + ATP + BIOT | cytoplasm | 6.2.1.11, 6.3.4.9, 6.3.4.10, 6.3.4.11, 6.3.4.15 | birA [PA4280] | -

Genes: bioA, bioB, bioF, bioD, birA